De Novo Triacylglycerol Biosynthesis TG(18:0/20:1(11Z)/22:4(7Z,10Z,13Z,16Z)) (SMP0089991, PW091011)

Organism: Rattus norvegicus
Category: Metabolic

Description
A triglyceride (TG, triacylglycerol, TAG, or triacylglyceride) is an ester derived from glycerol and three fatty acids. Triglycerides are the main constituents of body fat in humans and other animals, as well as vegetable fat. They are also present in the blood to enable the bidirectional transference of adipose fat and blood glucose from the liver, and are a major component of human skin oils (Wikipedia). De novo biosynthesis of triglycerides is also known as the phosphatidic acid pathway, and it is mainly associated with the liver and adipose tissue. All membrane-localized enzymes are coloured dark green in the image. First, dihydroxyacetone phosphate (or glycerone phosphate) from glycolysis is used by the cytosolic enzyme glycerol-3-phosphate dehydrogenase [NAD(+)] to synthesize sn-glycerol 3-phosphate. Second, the mitochondrial outer membrane enzyme glycerol-3-phosphate acyltransferase esterifies an acyl-group to the sn-1 position of sn-glycerol 3-phosphate to form 1-acyl-sn-glycerol 3-phosphate (lysophosphatidic acid or LPA). The next three steps are localized to the endoplasmic reticulum membrane. The enzyme 1-acyl-sn-glycerol-3-phosphate acyltransferase converts LPA into phosphatidic acid (1,2-diacyl-sn-glycerol 3-phosphate) by esterifying an acyl-group to the sn-2 position of the glycerol backbone. Next, magnesium-dependent phosphatidate phosphatase catalyzes the conversion of phosphatidic acid into diacylglycerol. Last, the enzyme diacylglycerol O-acyltransferase synthesizes triacylglycerol from diacylglycerol and a fatty acyl-CoA.

Reactions
1. NADH + Dihydroxyacetone phosphate + Hydrogen Ion => NAD + Glycerol 3-phosphate; enzyme: Glycerol-3-phosphate dehydrogenase [NAD(+)], cytoplasmic (Gpd1l)
2. Stearoyl-CoA + Glycerol 3-phosphate => Coenzyme A + LPA(18:0/0:0); enzyme: Glycerol-3-phosphate acyltransferase 2, mitochondrial (Gpat2)
3. Transport: LPA(18:0/0:0) [Mitochondrial Outer Membrane] => LPA(18:0/0:0) [Endoplasmic Reticulum Membrane]
4. LPA(18:0/0:0) + Gondoyl-CoA => Coenzyme A + PA(18:0/20:1(11Z)); enzyme: 1-acylglycerol-3-phosphate O-acyltransferase 1
5. Water + PA(18:0/20:1(11Z)) => Phosphate + DG(18:0/20:1(11Z)/0:0); enzyme: Lipin 2
6. Adrenoyl-CoA + DG(18:0/20:1(11Z)/0:0) => Coenzyme A + TG(18:0/20:1(11Z)/22:4(7Z,10Z,13Z,16Z)); enzyme: Diacylglycerol O-acyltransferase (Dgat1)

Linked pathways
Glycolysis via Dihydroxyacetone phosphate

Proteins
Glycerol-3-phosphate dehydrogenase [NAD(+)] (Gpd1l, D3ZAP9); Glycerol-3-phosphate acyltransferase 2, mitochondrial (Gpat2, D3ZI76); 1-acylglycerol-3-phosphate O-acyltransferase 1; Lipin 2; Diacylglycerol O-acyltransferase 1 (Dgat1, Q9ERM3)

Metabolites
Adrenoyl-CoA; Coenzyme A; DG(18:0/20:1(11Z)/0:0); Dihydroxyacetone phosphate; Glycerol 3-phosphate; Gondoyl-CoA; Hydrogen Ion; LPA(18:0/0:0); NAD; NADH; PA(18:0/20:1(11Z)); Phosphate; Stearoyl-CoA; TG(18:0/20:1(11Z)/22:4(7Z,10Z,13Z,16Z)); Water